SRR22360842_bin.8 (ParkinsonLab/Chicken_microbiome): L-valine degradation II
Organism: an organism or community that the file does not name
20 reactions and 4 genes.

1. Ethanol:NAD+ oxidoreductase (rxn00543_c0), EC 1.1.1.1
   NAD + Ethanol <=> H+ + NADH + Acetaldehyde  (cytosol)
   Genes: k141_39189_8090_6960

2. Glycerol:NAD+ oxidoreductase (rxn00763_c0), EC 1.1.1.1
   NAD + Glycerol <=> H+ + NADH + D-Glyceraldehyde  (cytosol)
   Genes: k141_19211_1911_1123 or k141_39189_8090_6960

3. L-Leucine:2-oxoglutarate aminotransferase (rxn00806_c0), EC 2.6.1.42
   2-Oxoglutarate + L-Leucine <=> L-Glutamate + 4MOP  (cytosol)
   Genes: k141_37488_908_3

4. L-Valine:2-oxoglutarate aminotransferase (rxn00903_c0), EC 2.6.1.42
   2-Oxoglutarate + L-Valine <=> L-Glutamate + 3-Methyl-2-oxobutanoate  (cytosol)
   Genes: k141_37488_908_3

5. L-Isoleucine:2-oxoglutarate aminotransferase (rxn01575_c0), EC 2.6.1.42
   2-Oxoglutarate + L-Isoleucine <=> L-Glutamate + 3MOP  (cytosol)
   Genes: k141_37488_908_3

6. Retinol:NAD+ oxidoreductase (rxn01530_c0), EC 1.1.1.1
   NAD + Retinol <=> H+ + NADH + Retinal  (cytosol)
   Genes: k141_39189_8090_6960

7. Propane-1,3-diol:NAD+ 1-oxidoreductase (rxn01710_c0), EC 1.1.1.202
   H+ + NADH + Propanal <=> NAD + Optal  (cytosol)
   Genes: k141_39189_8075_6954

8. Phenylethylalcohol:NAD+ oxidoreductase (rxn01902_c0), EC 1.1.1.1
   NAD + 2-phenylethanol <=> H+ + NADH + alpha-Tolualdehyde  (cytosol)
   Genes: k141_39189_8090_6960

9. 4-Hydroxyphenylethanol:NAD+ oxidoreductase (rxn02996_c0), EC 1.1.1.1
   NAD + Tyrosol <=> H+ + NADH + 4-Hydroxyphenylacetaldehyde  (cytosol)
   Genes: k141_39189_8090_6960

10. rxn03282 (rxn03282_c0), EC 1.1.1.1
   NAD + 5beta-Cholestane-3alpha,7alpha,26-triol <=> H+ + NADH + 3alpha,7alpha-Dihydroxy-5beta-cholestan-26-al  (cytosol)
   Genes: k141_39189_8090_6960

11. 3,4-Dihydroxyphenylethyleneglycol:NAD+ oxidoreductase (rxn03333_c0), EC 1.1.1.1
   NAD + 3,4-Dihydroxyphenylethyleneglycol <=> H+ + NADH + 3,4-Dihydroxymandelaldehyde  (cytosol)
   Genes: k141_39189_8090_6960

12. 3-Methylbutanol:NAD(P) oxidoreductase (rxn03955_c0), EC 1.1.1.1
   NAD + Isoamyl alcohol <=> H+ + NADH + 3-Methylbutanal  (cytosol)
   Genes: k141_39189_8090_6960

13. 1-hydroxymethylnaphthalene:NAD+ oxidoreductase (rxn04726_c0), EC 1.1.1.1
   NAD + 1-Naphthalenemethanol <=> H+ + NADH + 1-Naphthaldehyde  (cytosol)
   Genes: k141_39189_8090_6960

14. (2-naphthyl)methanol:NAD+ oxidoreductase (rxn04736_c0), EC 1.1.1.1
   NAD + (2-Naphthyl)methanol <=> H+ + NADH + 2-Naphthaldehyde  (cytosol)
   Genes: k141_39189_8090_6960

15. Trichloroethanol:NAD+ oxidoreductase (rxn04908_c0), EC 1.1.1.1
   H+ + NADH + Chloral hydrate => H2O + NAD + Trichloroethanol  (cytosol)
   Genes: k141_39189_8090_6960

16. alcophosphamide:NAD+ oxidoreductase (rxn11809_c0), EC 1.1.1.1
   H+ + NADH + Aldophosphamide <=> NAD + Alcophosphamide  (cytosol)
   Genes: k141_39189_8090_6960

17. 2-phenyl-1,3-propanediol monocarbamate:NAD+ oxidoreductase (rxn11834_c0), EC 1.1.1.1
   NAD + 2-Phenyl-1,3-propanediol monocarbamate <=> H+ + NADH + 3-Carbamoyl-2-phenylpropionaldehyde  (cytosol)
   Genes: k141_39189_8090_6960

18. 4-hydroxy-5-phenyltetrahydro-1,3-oxazin-2-one:NAD+ oxidoreductase (rxn11838_c0), EC 1.1.1.1
   NAD + 4-Hydroxy-5-phenyltetrahydro-1,3-oxazin-2-one <=> H+ + NADH + 5-Phenyl-1,3-oxazinane-2,4-dione  (cytosol)
   Genes: k141_39189_8090_6960

19. trans-3-Chloro-2-propene-1-ol:NAD+ oxidoreductase (rxn14054_c0), EC 1.1.1.1
   NAD + trans-3-Chloro-2-propene-1-ol <=> H+ + NADH + 3-Chloroallyl aldehyde  (cytosol)
   Genes: k141_39189_8090_6960

20. cis-3-Chloro-2-propene-1-ol:NAD+ oxidoreductase (rxn14089_c0), EC 1.1.1.1
   NAD + cis-3-Chloro-2-propene-1-ol <=> H+ + NADH + cis-3-Chloroallyl aldehyde  (cytosol)
   Genes: k141_39189_8090_6960